De Novo Triacylglycerol Biosynthesis TG(i-21:0/18:0/a-21:0) (SMP0040927, PW041831)

Organism: Homo sapiens
Category: Metabolic

Description
A triglyceride (TG, triacylglycerol, TAG, or triacylglyceride) is an ester derived from glycerol and three fatty acids. Triglycerides are the main constituents of body fat in humans and other animals, as well as vegetable fat. They are also present in the blood to enable the bidirectional transference of adipose fat and blood glucose from the liver, and are a major component of human skin oils. (Wikipedia) De novo biosynthesis of triglycerides is also known as the phosphatidic acid pathway, and it is mainly associated with the liver and adipose tissue. All membrane-localized enzymes are coloured dark green in the image. First, dihydroxyacetone phosphate (or glycerone phosphate) from glycolysis is used by the cytosolic enzyme glycerol-3-phosphate dehydrogenase [NAD(+)] to synthesize sn-glycerol 3-phosphate. Second, the mitochondrial outer membrane enzyme glycerol-3-phosphate acyltransferase esterifies an acyl-group to the sn-1 position of sn-glycerol 3-phosphate to form 1-acyl-sn-glycerol 3-phosphate (lysophosphatidic acid or LPA). The next three steps are localized to the endoplasmic reticulum membrane. The enzyme 1-acyl-sn-glycerol-3-phosphate acyltransferase converts LPA into phosphatidic acid (1,2-diacyl-sn-glycerol 3-phosphate) by esterifying an acyl-group to the sn-2 position of the glycerol backbone. Next, magnesium-dependent phosphatidate phosphatase catalyzes the conversion of phosphatidic acid into diacylglycerol. Last, the enzyme diacylglycerol O-acyltransferase synthesizes triacylglycerol from diacylglycerol and a fatty acyl-CoA.

Reactions
1. NADH + Dihydroxyacetone phosphate + Hydrogen Ion => NAD + Glycerol 3-phosphate; catalysed by Glycerol-3-phosphate dehydrogenase [NAD(+)], cytoplasmic (GPD1)
2. Isoheneicosanoyl-CoA + Glycerol 3-phosphate => Coenzyme A + LPA(i-21:0/0:0); catalysed by Glycerol-3-phosphate acyltransferase 1, mitochondrial (GPAM)
3. Stearoyl-CoA + LPA(i-21:0/0:0) => Coenzyme A + PA(i-21:0/18:0); catalysed by 1-acyl-sn-glycerol-3-phosphate acyltransferase alpha (AGPAT1)
4. Water + PA(i-21:0/18:0) => DG(i-21:0/18:0/0:0) + Phosphate; catalysed by Phosphatidate phosphatase LPIN1 (LPIN1)
5. Anteisoheneicosanoyl-CoA + DG(i-21:0/18:0/0:0) => Coenzyme A + TG(i-21:0/18:0/a-21:0); catalysed by Diacylglycerol O-acyltransferase 1 (DGAT1)

Linked pathways
Glycolysis via Dihydroxyacetone phosphate

Proteins
Glycerol-3-phosphate acyltransferase 1, mitochondrial (GPAM, Q9HCL2); Glycerol-3-phosphate dehydrogenase [NAD(+)], cytoplasmic (GPD1, P21695); 1-acyl-sn-glycerol-3-phosphate acyltransferase alpha (AGPAT1, Q99943); Diacylglycerol O-acyltransferase 1 (DGAT1, O75907); Phosphatidate phosphatase LPIN1 (LPIN1, Q14693)

Metabolites
Anteisoheneicosanoyl-CoA; Coenzyme A; DG(i-21:0/18:0/0:0); Dihydroxyacetone phosphate; Glycerol 3-phosphate; Hydrogen Ion; Isoheneicosanoyl-CoA; LPA(i-21:0/0:0); NAD; NADH; PA(i-21:0/18:0); Phosphate; Stearoyl-CoA; TG(i-21:0/18:0/a-21:0); Water

References
PMID 18238778, PMID 21873652, PMID 16214399, PMID 8944226, PMID 24549054, PMID 7772607, PMID 14702039, PMID 17974005